Path2Models BMID000000142365: Chloroalkane and chloroalkene degradation
Organism: Escherichia coli LF82
2 reactions and 4 genes.
The model assigns no subsystems; reactions are grouped by the KEGG pathway of their KEGG reaction, so a group may be only a fragment of its pathway. Arrows are two-way because the pipeline did not curate directions.

- H(+) + NADH(2-) + trans-3-Chloroallyl aldehyde <-> 3-chloroprop-2-en-1-ol + NAD(+) in the intracellular. trans-3-Chloro-2-propene-1-ol:NAD+ oxidoreductase (EC 1.1.1.1), encoded by LF82_0035 or LF82_0036 or LF82_0737 or LF82_3344.
- H(+) + NADH(2-) + cis-3-Chloroallyl aldehyde <-> cis-3-chloroprop-2-en-1-ol + NAD(+) in the intracellular. cis-3-chloro-2-propene-1-ol:NAD+ oxidoreductase (EC 1.1.1.1), encoded by LF82_0035 or LF82_0036 or LF82_0737 or LF82_3344.